Model Exported from COBRA Toolbox (duartetorreserick/Genome-scale_metabolic_reconstruction): L-arginine biosynthesis I (via L-ornithine)
Organism: an organism or community that the file does not name
8 reactions and 15 genes.
The model file names no subsystems; reactions are grouped by the subsystem or pathway that their identifiers have in BiGG, VMH, KEGG or MetaCyc, so a group may be only a fragment of its pathway.

1. L-Citrulline:L-aspartate ligase (AMP-forming) (ARGSUCCINSYN-RXN), EC 6.3.4.5
   ATP + L-citrulline + L-aspartate -> H+ + AMP + diphosphate + L-arginino-succinate  (cytosol)
   Genes: G_PHVUL.003G209766 [PHVUL.003G209766] or G_PHVUL.003G209832 [PHVUL.003G209832]

2. N-(L-Argininosuccinate) arginie-lyase (ARGSUCCINLYA-RXN), EC 4.3.2.1
   L-arginino-succinate -> fumarate + L-arginine  (cytosol)
   Genes: G_PHVUL.009G036600 [PHVUL.009G036600] or G_PHVUL.002G296600 [PHVUL.002G296600]

3. Carbon-dioxide:L-glutamine amido-ligase (ADP-forming, (CARBPSYN-RXN), EC 6.3.5.5
   H2O + 2 ATP + hydrogencarbonate + L-glutamine -> 2 H+ + 2 ADP + phosphate + L-glutamate + carbamoyl phosphate  (cytosol)
   Genes: G_PHVUL.009G147600 [PHVUL.009G147600] or G_PHVUL.005G137400 [PHVUL.005G137400]

4. N2-Acetyl-L-ornithine:2-oxoglutarate aminotransferase (ACETYLORNTRANSAM-RXN), EC 2.6.1.11
   L-glutamate + N-acetyl-L-glutamate 5-semialdehyde -> 2-oxoglutarate + N-acetyl-L-ornithine  (cytosol)
   Genes: G_PHVUL.006G002000 [PHVUL.006G002000]

5. N2-Acetyl-L-ornithine amidohydrolase (ACETYLORNDEACET-RXN), EC 3.5.1.16
   H2O + N-acetyl-L-ornithine -> L-ornithine + acetate  (cytosol)
   Genes: G_PHVUL.002G007200 [PHVUL.002G007200]

6. Acetyl-CoA:L-glutamate N-acetyltransferase (N-ACETYLTRANSFER-RXN), EC 2.3.1.1
   acetyl-CoA + L-glutamate -> H+ + CoA + N-acetyl-L-glutamate  (cytosol)
   Genes: G_PHVUL.003G234400 [PHVUL.003G234400] or G_PHVUL.008G259100 [PHVUL.008G259100] or G_PHVUL.007G158000 [PHVUL.007G158000] or G_PHVUL.006G098000 [PHVUL.006G098000] or G_PHVUL.002G010200 [PHVUL.002G010200]

7. ATP:N-acetyl-L-glutamate 5-phosphotransferase (ACETYLGLUTKIN-RXN), EC 2.7.2.8
   ATP + N-acetyl-L-glutamate -> ADP + N-acetylglutamyl-phosphate  (cytosol)
   Genes: G_PHVUL.009G099600 [PHVUL.009G099600]

8. N-Acetyl-L-glutamate-5-semialdehyde:NADP+ 5-oxidoreductase (N-ACETYLGLUTPREDUCT-RXN), EC 1.2.1.38
   H+ + NADPH + N-acetylglutamyl-phosphate -> phosphate + NADP+ + N-acetyl-L-glutamate 5-semialdehyde  (cytosol)
   Genes: G_PHVUL.003G012000 [PHVUL.003G012000]